One subsystem of AGORA2 Acinetobacter baumannii Naval 21, a genome-scale metabolic model of Acinetobacter baumannii Naval 21, version 2.01: 21 reactions and 24 genes.

- ammonioacetone + H2O + O2 => Hydrogen peroxide + methylglyoxal + Ammonium in the cytosol. Aminoacetone:Oxygen Oxidoreductase (Deaminating) (Flavin-Containing) (EC 1.4.3.21, 1.4.3.4, 1.4.3.6), encoded by ACINNAV21_RS13335.
- L-aspartate + ATP => 4-Phospho-L-aspartate + ADP in the cytosol. aspartate kinase, irreversible, encoded by 903923.3.3364.peg.
- L-Aspartate 4-semialdehyde + NADP+ + phosphate <=> 4-Phospho-L-aspartate + H+ + NADPH in the cytosol. aspartate-semialdehyde dehydrogenase (EC 1.2.1.11), encoded by 903923.3.3105_2.peg.
- Choline + NAD+ => betaine aldehyde + H+ + NADH in the cytosol. choline dehydrogenase (EC 1.1.1.-, 1.1.1.1), encoded by ACINNAV21_RS21045.
- betaine aldehyde + H2O + NAD+ => glycine betaine + 2 H+ + NADH in the cytosol. betaine-aldehyde dehydrogenase (EC 1.2.1.8), encoded by ACINNAV21_RS21050.
- betaine aldehyde + H2O + NADP+ => glycine betaine + 2 H+ + NADPH in the cytosol. betaine-aldehyde dehydrogenase (EC 1.2.1.8), encoded by ACINNAV21_RS21050.
- H+ + 3-hydroxypyruvate + NADH <=> D-glycerate + NAD+ in the cytosol. glycerate dehydrogenase (EC 1.1.1.29), encoded by ACINNAV21_RS08215.
- H+ + 3-hydroxypyruvate + NADPH <=> D-glycerate + NADP+ in the cytosol. Glycerate dehydrogenase (NADP) (EC 1.1.1.79, 1.1.1.81), encoded by ACINNAV21_RS08215.
- L-homoserine + NAD+ <=> L-Aspartate 4-semialdehyde + H+ + NADH in the cytosol. homoserine dehydrogenase (NADH) (EC 1.1.1.3), encoded by 903923.3.2183.peg or 903923.3.2466.peg.
- L-homoserine + NADP+ <=> L-Aspartate 4-semialdehyde + H+ + NADPH in the cytosol. homoserine dehydrogenase (NADPH) (EC 1.1.1.3), encoded by 903923.3.2183.peg or 903923.3.2466.peg.
- ATP + L-homoserine => ADP + H+ + O-phosphonato-L-homoserine(2-) in the cytosol. homoserine kinase (EC 2.7.1.39), encoded by 903923.3.2331_6.peg.
- H2O + O-phosphonato-L-homoserine(2-) => phosphate + L-threonine in the cytosol. Threonine Synthase (EC 4.2.3.1), encoded by 903923.3.2184.peg.
- L-threonine => 2-Oxobutanoate + Ammonium in the cytosol. L-Threonine Deaminase (EC 4.3.1.19), encoded by 903923.3.65_2.peg or 903923.3.836_3.peg.
- 3-Phospho-D-glycerate + NAD+ <=> 3-phosphonatooxypyruvate(3-) + H+ + NADH in the cytosol. 3-Phospho-D-glycerateNAD+ 2-oxidoreductase (EC 1.1.1.95), encoded by ACINNAV21_RS13110.
- 3-phosphonatooxypyruvate(3-) + L-glutamate => 2-Oxoglutarate + O-Phospho-L-serine in the cytosol. Phosphoserine Transaminase (EC 2.6.1.52), encoded by 903923.3.255_2.peg.
- H2O + O-Phospho-L-serine => phosphate + L-serine in the cytosol. Phosphoserine Phosphatase (L-Serine) (EC 3.1.3.3), encoded by 903923.3.1099_4.peg or 903923.3.168_4.peg or 903923.3.1803_4.peg or 903923.3.3120_4.peg or 903923.3.82_4.peg.
- L-serine + 5,6,7,8-Tetrahydrofolate <=> Glycine + H2O + 5,10-Methylenetetrahydrofolate in the cytosol. Glycine Hydroxymethyltransferase, Reversible (EC 2.1.2.1), encoded by 903923.3.754.peg.
- Glycine + H+ + Lipoylprotein => S-Aminomethyldihydrolipoylprotein + CO2 in the cytosol. glycine-cleavage complex (EC 1.4.4.2), encoded by ACINNAV21_RS12350.
- S-Aminomethyldihydrolipoylprotein + 5,6,7,8-Tetrahydrofolate => Dihydrolipolprotein + 5,10-Methylenetetrahydrofolate + Ammonium in the cytosol. glycine cleavage complex (EC 2.1.2.10), encoded by unknown gene and ACINNAV21_RS09810.
- Dihydrolipolprotein + NAD+ => H+ + Lipoylprotein + NADH in the cytosol. glycine-cleavage complex (EC 1.8.1.4), encoded by ACINNAV21_RS22335 or (ACINNAV21_RS12350 and ACINNAV21_RS09810) or (unknown gene and ACINNAV21_RS09810 and unknown gene).
- D-serine => Ammonium + Pyruvate in the cytosol. d_Serine deaminase (EC 4.3.1.18), encoded by ACINNAV21_RS11600.

Subsystem: Glycine, serine, alanine, and threonine metabolism